One subsystem of Mus musculus (SchroederLabWSU/ecMMU1868-TPS), a genome-scale metabolic model of Mus musculus: 223 reactions and 69 genes (part 1 of 2).

- 17Beta-Hydroxy-5Alpha-Androstan-3-One + 3'-Phosphoadenylyl Sulfate → 5Alpha-Dihydrotestosterone Sulfate + H+ + Adenosine 3,5-Bismonophosphate in the cytoplasm. 5alpha-Dihydrotestosterone sulfotransferase, encoded by Sult2a1. MetaNetX MNXR95058.
- 17Beta-Hydroxy-5Alpha-Androstan-3-One + 3'-Phosphoadenylyl Sulfate → 5Alpha-Dihydrotestosterone Sulfate + H+ + Adenosine 3,5-Bismonophosphate in the cytoplasm. 5alpha-Dihydrotestosterone sulfotransferase, encoded by Sult2a6. MetaNetX MNXR95058.
- 17Beta-Hydroxy-5Alpha-Androstan-3-One + 3'-Phosphoadenylyl Sulfate → 5Alpha-Dihydrotestosterone Sulfate + H+ + Adenosine 3,5-Bismonophosphate in the cytoplasm. 5alpha-Dihydrotestosterone sulfotransferase, encoded by Sult2a5. MetaNetX MNXR95058.
- 17Beta-Hydroxy-5Alpha-Androstan-3-One + 3'-Phosphoadenylyl Sulfate → 5Alpha-Dihydrotestosterone Sulfate + H+ + Adenosine 3,5-Bismonophosphate in the cytoplasm. 5alpha-Dihydrotestosterone sulfotransferase, encoded by Sult2a3. MetaNetX MNXR95058.
- 17Beta-Hydroxy-5Alpha-Androstan-3-One + 3'-Phosphoadenylyl Sulfate → 5Alpha-Dihydrotestosterone Sulfate + H+ + Adenosine 3,5-Bismonophosphate in the cytoplasm. 5alpha-Dihydrotestosterone sulfotransferase, encoded by Sult2a4. MetaNetX MNXR95058.
- 17Beta-Hydroxy-5Alpha-Androstan-3-One + 3'-Phosphoadenylyl Sulfate → 5Alpha-Dihydrotestosterone Sulfate + H+ + Adenosine 3,5-Bismonophosphate in the cytoplasm. 5alpha-Dihydrotestosterone sulfotransferase, encoded by Sult1a1. MetaNetX MNXR95058.
- 16Alpha-Hydroxyestrone + H+ + NADH → Estriol + NAD+ in the endoplasmic_reticulum. ESTR2r, no gene assigned.
- Estriol + Uridine-5'-Diphosphate-Glucuronate → 16-Glucuronide-Estriol + Uridine Diphosphate in the endoplasmic_reticulum. UDP-glucuronosyltransferase 1-10 precursor, microsomal (EC 2.4.1.17), encoded by Ugt2b38. MetaNetX MNXR105104.
- Mono(Glucosyluronic Acid)Bilirubin + Uridine Diphosphate → Bilirubin + Uridine-5'-Diphosphate-Glucuronate in the endoplasmic_reticulum. UDP-Glucuronosyltransferase 1-10 Precursor, Microsomal (reversible), encoded by Ugt1a9.
- Bilirubin + Uridine-5'-Diphosphate-Glucuronate → Mono(Glucosyluronic Acid)Bilirubin + Uridine Diphosphate in the endoplasmic_reticulum. UDP-Glucuronosyltransferase 1-10 Precursor, Microsomal, encoded by Ugt1a9.
- Mono(Glucosyluronic Acid)Bilirubin + Uridine Diphosphate → Bilirubin + Uridine-5'-Diphosphate-Glucuronate in the endoplasmic_reticulum. UDP-Glucuronosyltransferase 1-10 Precursor, Microsomal (reversible), encoded by Ugt1a10.
- Bilirubin + Uridine-5'-Diphosphate-Glucuronate → Mono(Glucosyluronic Acid)Bilirubin + Uridine Diphosphate in the endoplasmic_reticulum. UDP-Glucuronosyltransferase 1-10 Precursor, Microsomal, encoded by Ugt1a10.
- Bilirubin + 2 Uridine-5'-Diphosphate-Glucuronate → Bis(Beta-Glucosyluronate)Bilirubin + 2 Uridine Diphosphate in the endoplasmic_reticulum. UDP-glucuronosyltransferase 1-10 precursor, microsomal (EC 2.4.1.95), encoded by Ugt1a9. MetaNetX MNXR105097.
- Bilirubin + 2 Uridine-5'-Diphosphate-Glucuronate → Bis(Beta-Glucosyluronate)Bilirubin + 2 Uridine Diphosphate in the endoplasmic_reticulum. UDP-glucuronosyltransferase 1-10 precursor, microsomal (EC 2.4.1.95), encoded by Ugt1a10. MetaNetX MNXR105097.
- Bilirubin + 2 Uridine-5'-Diphosphate-Glucuronate → Bis(Beta-Glucosyluronate)Bilirubin + 2 Uridine Diphosphate in the endoplasmic_reticulum. UDP-glucuronosyltransferase 1-10 precursor, microsomal (EC 2.4.1.95), encoded by Ugt1a6a. MetaNetX MNXR105097.
- Bilirubin + 2 Uridine-5'-Diphosphate-Glucuronate → Bis(Beta-Glucosyluronate)Bilirubin + 2 Uridine Diphosphate in the endoplasmic_reticulum. UDP-glucuronosyltransferase 1-10 precursor, microsomal (EC 2.4.1.95), encoded by Ugt1a7c. MetaNetX MNXR105097.
- Bilirubin + 2 Uridine-5'-Diphosphate-Glucuronate → Bis(Beta-Glucosyluronate)Bilirubin + 2 Uridine Diphosphate in the endoplasmic_reticulum. UDP-glucuronosyltransferase 1-10 precursor, microsomal (EC 2.4.1.95), encoded by Ugt1a6b. MetaNetX MNXR105097.
- Bilirubin + 2 Uridine-5'-Diphosphate-Glucuronate → Bis(Beta-Glucosyluronate)Bilirubin + 2 Uridine Diphosphate in the endoplasmic_reticulum. UDP-glucuronosyltransferase 1-10 precursor, microsomal (EC 2.4.1.95), encoded by Ugt1a5. MetaNetX MNXR105097.
- Bilirubin + 2 Uridine-5'-Diphosphate-Glucuronate → Bis(Beta-Glucosyluronate)Bilirubin + 2 Uridine Diphosphate in the endoplasmic_reticulum. UDP-glucuronosyltransferase 1-10 precursor, microsomal (EC 2.4.1.95), encoded by Ugt1a2. MetaNetX MNXR105097.
- Bilirubin + 2 Uridine-5'-Diphosphate-Glucuronate → Bis(Beta-Glucosyluronate)Bilirubin + 2 Uridine Diphosphate in the endoplasmic_reticulum. UDP-glucuronosyltransferase 1-10 precursor, microsomal (EC 2.4.1.95), encoded by Ugt1a1. MetaNetX MNXR105097.
- Estrone + Uridine-5'-Diphosphate-Glucuronate → Estrone 3-Glucosiduronic Acid + Uridine Diphosphate in the endoplasmic_reticulum. UDP-glucuronosyltransferase 1-10 precursor, microsomal (EC 2.4.1.17), encoded by Ugt1a9. MetaNetX MNXR105096.
- Estrone + Uridine-5'-Diphosphate-Glucuronate → Estrone 3-Glucosiduronic Acid + Uridine Diphosphate in the endoplasmic_reticulum. UDP-glucuronosyltransferase 1-10 precursor, microsomal (EC 2.4.1.17), encoded by Ugt1a10. MetaNetX MNXR105096.
- Androsterone + Uridine-5'-Diphosphate-Glucuronate → Androsterone 3-Glucosiduronic Acid + Uridine Diphosphate in the endoplasmic_reticulum. UDP-glucuronosyltransferase 1-10 precursor, microsomal (EC 2.4.1.17), encoded by Ugt2b35. MetaNetX MNXR105098.
- Androsterone + Uridine-5'-Diphosphate-Glucuronate → Androsterone 3-Glucosiduronic Acid + Uridine Diphosphate in the endoplasmic_reticulum. UDP-glucuronosyltransferase 1-10 precursor, microsomal (EC 2.4.1.17), encoded by Ugt2b36. MetaNetX MNXR105098.
- Androsterone + Uridine-5'-Diphosphate-Glucuronate → Androsterone 3-Glucosiduronic Acid + Uridine Diphosphate in the endoplasmic_reticulum. UDP-glucuronosyltransferase 1-10 precursor, microsomal (EC 2.4.1.17), encoded by Ugt1a9. MetaNetX MNXR105098.
- Androsterone + Uridine-5'-Diphosphate-Glucuronate → Androsterone 3-Glucosiduronic Acid + Uridine Diphosphate in the endoplasmic_reticulum. UDP-glucuronosyltransferase 1-10 precursor, microsomal (EC 2.4.1.17), encoded by Ugt1a10. MetaNetX MNXR105098.
- Androsterone + Uridine-5'-Diphosphate-Glucuronate → Androsterone 3-Glucosiduronic Acid + Uridine Diphosphate in the endoplasmic_reticulum. UDP-glucuronosyltransferase 1-10 precursor, microsomal (EC 2.4.1.17), encoded by Ugt2b5. MetaNetX MNXR105098.
- Androsterone + Uridine-5'-Diphosphate-Glucuronate → Androsterone 3-Glucosiduronic Acid + Uridine Diphosphate in the endoplasmic_reticulum. UDP-glucuronosyltransferase 1-10 precursor, microsomal (EC 2.4.1.17), encoded by Ugt2b37. MetaNetX MNXR105098.
- Androsterone + Uridine-5'-Diphosphate-Glucuronate → Androsterone 3-Glucosiduronic Acid + Uridine Diphosphate in the endoplasmic_reticulum. UDP-glucuronosyltransferase 1-10 precursor, microsomal (EC 2.4.1.17), encoded by Ugt2b38. MetaNetX MNXR105098.
- Androsterone + Uridine-5'-Diphosphate-Glucuronate → Androsterone 3-Glucosiduronic Acid + Uridine Diphosphate in the endoplasmic_reticulum. UDP-glucuronosyltransferase 1-10 precursor, microsomal (EC 2.4.1.17), encoded by Ugt2b1. MetaNetX MNXR105098.
- Testosterone + Uridine-5'-Diphosphate-Glucuronate → Testosterone 3-Glucosiduronic Acid + Uridine Diphosphate in the endoplasmic_reticulum. UDP-glucuronosyltransferase 1-10 precursor, microsomal (EC 2.4.1.17), encoded by Ugt1a9. MetaNetX MNXR105099.
- Testosterone + Uridine-5'-Diphosphate-Glucuronate → Testosterone 3-Glucosiduronic Acid + Uridine Diphosphate in the endoplasmic_reticulum. UDP-glucuronosyltransferase 1-10 precursor, microsomal (EC 2.4.1.17), encoded by Ugt1a10. MetaNetX MNXR105099.
- Testosterone + Uridine-5'-Diphosphate-Glucuronate → Testosterone 3-Glucosiduronic Acid + Uridine Diphosphate in the endoplasmic_reticulum. UDP-glucuronosyltransferase 1-10 precursor, microsomal (EC 2.4.1.17), encoded by Ugt2b5. MetaNetX MNXR105099.
- Testosterone + Uridine-5'-Diphosphate-Glucuronate → Testosterone 3-Glucosiduronic Acid + Uridine Diphosphate in the endoplasmic_reticulum. UDP-glucuronosyltransferase 1-10 precursor, microsomal (EC 2.4.1.17), encoded by Ugt2b37. MetaNetX MNXR105099.
- Testosterone + Uridine-5'-Diphosphate-Glucuronate → Testosterone 3-Glucosiduronic Acid + Uridine Diphosphate in the endoplasmic_reticulum. UDP-glucuronosyltransferase 1-10 precursor, microsomal (EC 2.4.1.17), encoded by Ugt2b38. MetaNetX MNXR105099.
- Estradiol + Uridine-5'-Diphosphate-Glucuronate → 17Beta-Estradiol 3-Glucosiduronic Acid + Uridine Diphosphate in the endoplasmic_reticulum. UDP-glucuronosyltransferase 1-10 precursor, microsomal (EC 2.4.1.17), encoded by Ugt1a9. MetaNetX MNXR105102.
- Estradiol + Uridine-5'-Diphosphate-Glucuronate → 17Beta-Estradiol 3-Glucosiduronic Acid + Uridine Diphosphate in the endoplasmic_reticulum. UDP-glucuronosyltransferase 1-10 precursor, microsomal (EC 2.4.1.17), encoded by Ugt1a10. MetaNetX MNXR105102.
- 3Alpha-Hydroxy-5Beta-Androstan-17-One + Uridine-5'-Diphosphate-Glucuronate → 3Alpha-Hydroxy-5Beta-Androstan-17-One 3-Glucosiduronic Acid + Uridine Diphosphate in the endoplasmic_reticulum. UDP-glucuronosyltransferase 1-10 precursor, microsomal (EC 2.4.1.17), encoded by Ugt1a9. MetaNetX MNXR105103.
- 3Alpha-Hydroxy-5Beta-Androstan-17-One + Uridine-5'-Diphosphate-Glucuronate → 3Alpha-Hydroxy-5Beta-Androstan-17-One 3-Glucosiduronic Acid + Uridine Diphosphate in the endoplasmic_reticulum. UDP-glucuronosyltransferase 1-10 precursor, microsomal (EC 2.4.1.17), encoded by Ugt1a10. MetaNetX MNXR105103.
- Estriol + Uridine-5'-Diphosphate-Glucuronate → 16-Glucuronide-Estriol + Uridine Diphosphate in the endoplasmic_reticulum. UDP-glucuronosyltransferase 1-10 precursor, microsomal (EC 2.4.1.17), encoded by Ugt2b34. MetaNetX MNXR105104.
- Estriol + Uridine-5'-Diphosphate-Glucuronate → 16-Glucuronide-Estriol + Uridine Diphosphate in the endoplasmic_reticulum. UDP-glucuronosyltransferase 1-10 precursor, microsomal (EC 2.4.1.17), encoded by Ugt2b37. MetaNetX MNXR105104.
- Estriol + Uridine-5'-Diphosphate-Glucuronate → 16-Glucuronide-Estriol + Uridine Diphosphate in the endoplasmic_reticulum. UDP-glucuronosyltransferase 1-10 precursor, microsomal (EC 2.4.1.17), encoded by Ugt2b5. MetaNetX MNXR105104.
- Estriol + Uridine-5'-Diphosphate-Glucuronate → 16-Glucuronide-Estriol + Uridine Diphosphate in the endoplasmic_reticulum. UDP-glucuronosyltransferase 1-10 precursor, microsomal (EC 2.4.1.17), encoded by Ugt2b36. MetaNetX MNXR105104.
- Estriol + Uridine-5'-Diphosphate-Glucuronate → 16-Glucuronide-Estriol + Uridine Diphosphate in the endoplasmic_reticulum. UDP-glucuronosyltransferase 1-10 precursor, microsomal (EC 2.4.1.17), encoded by Ugt2b35. MetaNetX MNXR105104.
- Estriol + Uridine-5'-Diphosphate-Glucuronate → 16-Glucuronide-Estriol + Uridine Diphosphate in the endoplasmic_reticulum. UDP-glucuronosyltransferase 1-10 precursor, microsomal (EC 2.4.1.17), encoded by Ugt2b1. MetaNetX MNXR105104.
- Estriol + Uridine-5'-Diphosphate-Glucuronate → 16-Glucuronide-Estriol + Uridine Diphosphate in the endoplasmic_reticulum. UDP-glucuronosyltransferase 1-10 precursor, microsomal (EC 2.4.1.17), encoded by Ugt1a9. MetaNetX MNXR105104.
- Estriol + Uridine-5'-Diphosphate-Glucuronate → 16-Glucuronide-Estriol + Uridine Diphosphate in the endoplasmic_reticulum. UDP-glucuronosyltransferase 1-10 precursor, microsomal (EC 2.4.1.17), encoded by Ugt1a10. MetaNetX MNXR105104.
- 17Beta-Hydroxy-5Alpha-Androstan-3-One + Uridine-5'-Diphosphate-Glucuronate → 5Alpha-Dihydrotestosterone Glucuronide + Uridine Diphosphate in the endoplasmic_reticulum. UDP-glucuronosyltransferase 1-10 precursor, microsomal, encoded by Ugt2b5. MetaNetX MNXR105105.
- 17Beta-Hydroxy-5Alpha-Androstan-3-One + Uridine-5'-Diphosphate-Glucuronate → 5Alpha-Dihydrotestosterone Glucuronide + Uridine Diphosphate in the endoplasmic_reticulum. UDP-glucuronosyltransferase 1-10 precursor, microsomal, encoded by Ugt2b37. MetaNetX MNXR105105.
- 17Beta-Hydroxy-5Alpha-Androstan-3-One + Uridine-5'-Diphosphate-Glucuronate → 5Alpha-Dihydrotestosterone Glucuronide + Uridine Diphosphate in the endoplasmic_reticulum. UDP-glucuronosyltransferase 1-10 precursor, microsomal, encoded by Ugt2b38. MetaNetX MNXR105105.
- 3Alpha,7Alpha,12Alpha-Trihydroxy-5Beta-Cholest-24-Enoyl Coenzyme A + H2O → (24R,25R)-3Alpha,7Alpha,12Alpha,24-Tetrahydroxy-5Beta-Cholestan-26-Oyl Coenzyme A in the mitochondrion. 3Alpha, 7Alpha, 12Alpha-Trihydroxy-5Beta-Cholest-24-Enoyl Coenzyme A Hydratase, encoded by Hsd17b4.
- (24R,25R)-3Alpha,7Alpha,12Alpha,24-Tetrahydroxy-5Beta-Cholestan-26-Oyl Coenzyme A + NAD+ → 3A,7A,12A-Trihydroxy-5B-24-Oxocholestanoyl Coenzyme A + H+ + NADH in the mitochondrion. 3-Hydroxyacyl Coenzyme A Dehydrogenase, encoded by Hsd17b10.
- 3A,7A,12A-Trihydroxy-5B-24-Oxocholestanoyl Coenzyme A + H+ + NADH → (24R,25R)-3Alpha,7Alpha,12Alpha,24-Tetrahydroxy-5Beta-Cholestan-26-Oyl Coenzyme A + NAD+ in the mitochondrion. 3-Hydroxyacyl Coenzyme A Dehydrogenase (reversible), encoded by Hsd17b10.
- (24R,25R)-3Alpha,7Alpha,12Alpha,24-Tetrahydroxy-5Beta-Cholestan-26-Oyl Coenzyme A + NAD+ → 3A,7A,12A-Trihydroxy-5B-24-Oxocholestanoyl Coenzyme A + H+ + NADH in the mitochondrion. 3-Hydroxyacyl Coenzyme A Dehydrogenase, encoded by Hadha.
- 3A,7A,12A-Trihydroxy-5B-24-Oxocholestanoyl Coenzyme A + H+ + NADH → (24R,25R)-3Alpha,7Alpha,12Alpha,24-Tetrahydroxy-5Beta-Cholestan-26-Oyl Coenzyme A + NAD+ in the mitochondrion. 3-Hydroxyacyl Coenzyme A Dehydrogenase (reversible), encoded by Hadha.
- (24R,25R)-3Alpha,7Alpha,12Alpha,24-Tetrahydroxy-5Beta-Cholestan-26-Oyl Coenzyme A + NAD+ → 3A,7A,12A-Trihydroxy-5B-24-Oxocholestanoyl Coenzyme A + H+ + NADH in the mitochondrion. 3-Hydroxyacyl Coenzyme A Dehydrogenase, encoded by Hadh.
- 3A,7A,12A-Trihydroxy-5B-24-Oxocholestanoyl Coenzyme A + H+ + NADH → (24R,25R)-3Alpha,7Alpha,12Alpha,24-Tetrahydroxy-5Beta-Cholestan-26-Oyl Coenzyme A + NAD+ in the mitochondrion. 3-Hydroxyacyl Coenzyme A Dehydrogenase (reversible), encoded by Hadh.
- Cholesterol + H+ + NADPH + Oxygen → Cholest-5-En-3Beta,22R-Diol + H2O + NADP+ in the mitochondrion. HMR 1927, encoded by Coq6.
- Cholest-5-En-3Beta,22R-Diol + H+ + NADPH + Oxygen → Cholest-5-En-3Beta,20R,22R-Triol + H2O + NADP+ in the mitochondrion. 22Beta-Hydroxycholesterol:Oxygen Oxidoreductase (Side-Chain-Cleaving), encoded by Cyp11a1.
- Cholest-5-En-3Beta,20R,22R-Triol + H+ + NADPH + Oxygen → 4-Methylpentanal + 2 H2O + NADP+ + Pregnenolone in the mitochondrion. 20Alpha, 22Beta-Dihydroxycholesterol, Ferredoxin:Oxygen Oxidoreductase (Side-Chain-Cleaving), encoded by Cyp11a1.
- Cholesterol + H+ + NADPH + Oxygen → Cholest-5-En-3Beta,22R-Diol + H2O + NADP+ in the mitochondrion. HMR 1927, encoded by Cyp2e1.
- Cholesterol + H+ + NADPH + Oxygen → Cholest-5-En-3Beta,22R-Diol + H2O + NADP+ in the mitochondrion. HMR 1927, encoded by Cyp4v3.
- Cortisol + H2O + NADP+ → 4-Pregnene-11Beta,17Alpha-Diol-3,20-Dione + H+ + NADPH + Oxygen in the cytoplasm. 21-Deoxycortisol, Hydrogen-Donor:Oxygen Oxidoreductase (21-Hydroxylating), encoded by Cyp21a1.
- 4-Pregnene-11Beta,17Alpha-Diol-3,20-Dione + H2O + NADP+ → 11Beta-Hydroxyprogesterone + H+ + NADPH + Oxygen in the cytoplasm. Steroid, Hydrogen-Donor:Oxygen Oxidoreductase (17-Alpha-Hydroxylating), encoded by Cyp17a1.
- 11Beta-Hydroxyprogesterone + H+ + NADPH + Oxygen → Corticosterone + H2O + NADP+ in the cytoplasm. 11Beta-Hydroxyprogesterone, Hydrogen-Donor:Oxygen Oxidoreductase (21-Hydroxylating), encoded by Cyp21a1.
- Cortisol + NADP+ → Cortisone + H+ + NADPH in the cytoplasm. 11Beta-Hydroxysteroid Dehydrogenase, encoded by Hsd11b1.
- Cholesterol + H+ + NADPH + 2 Oxygen → 4-Methylpentanal + 2 H2O + NADP+ + Pregnenolone in the mitochondrion. Cytochrome P450 11A1, mitochondrial [Precursor], encoded by Cyp11a1. MetaNetX MNXR102249.
- 11-Deoxycorticosterone + H+ + NADPH + Oxygen → Corticosterone + H2O + NADP+ in the mitochondrion. Steroid 11-beta-hydroxylase, encoded by Cyp11b2. MetaNetX MNXR102250.
- Corticosterone + H+ + NADPH + Oxygen → 18-Hydroxycorticosterone + H2O + NADP+ in the mitochondrion. Corticosterone 18-Monooxygenase, encoded by Cyp11b1.
- 18-Hydroxycorticosterone + H+ + NADPH + Oxygen → Aldosterone + 2 H2O + NADP+ in the mitochondrion. Corticosterone 18-Monooxygenase, encoded by Cyp11b1.
- 11-Deoxycortisol + H+ + NADPH + Oxygen → Cortisol + H2O + NADP+ in the mitochondrion. Steroid 11-beta-hydroxylase (EC 1.14.15.4), encoded by Cyp11b2. MetaNetX MNXR102251.
- 11-Deoxycorticosterone + H+ + NADPH + 2 Oxygen → Aldosterone + 2 H2O + NADP+ in the mitochondrion. Steroid 11-beta-hydroxylase, encoded by Cyp11b1. MetaNetX MNXR102252.
- 3Beta-Hydroxyandrost-5-En-17-One 3-Sulfate + H2O → 3Beta-Hydroxyandrost-5-En-17-One + H+ + Sulfate in the endoplasmic_reticulum. Steryl-sulfatase (EC 3.1.6.2), encoded by Sts. Rhea 19873, 19874; KEGG R03404; MetaNetX MNXR104605.
- 3Beta-Hydroxyandrost-5-En-17-One + NAD+ → Androst-4-Ene-3,17-Dione + H+ + NADH in the endoplasmic_reticulum. 3 beta-hydroxysteroid dehydrogenase/delta 5-->4-isomerase type I (EC 5.3.3.1), encoded by Hsd3b2. MetaNetX MNXR100727.
- Androst-4-Ene-3,17-Dione + H+ + NADH → NAD+ + Testosterone in the endoplasmic_reticulum. 17-beta-hydroxysteroid dehydrogenase (EC 1.1.1.51), encoded by Hsd17b2. MetaNetX MNXR100716.
- NADPH + 2 Oxygen + Testosterone → Estradiol + Formate + 2 H2O + NADP+ in the endoplasmic_reticulum. Aromatase, encoded by Cyp19a1. MetaNetX MNXR102260.
- Estradiol + H+ + NADPH + Oxygen → Estriol + H2O + NADP+ in the endoplasmic_reticulum. ESTRr, no gene assigned.
- Estradiol + H+ + NADPH + Oxygen → H2O + 4-Hydroxyestradiol + NADP+ in the endoplasmic_reticulum. Cytochrome P450 1B1, encoded by Cyp1b1. MetaNetX MNXR102261.
- Estradiol + H+ + NADPH + Oxygen → H2O + 4-Hydroxyestradiol + NADP+ in the endoplasmic_reticulum. Cytochrome P450 1B1, encoded by Cyp3a25. MetaNetX MNXR102261.
- Estradiol + H+ + NADPH + Oxygen → H2O + 4-Hydroxyestradiol + NADP+ in the endoplasmic_reticulum. Cytochrome P450 1B1, encoded by Cyp3a13. MetaNetX MNXR102261.
- Estradiol + H+ + NADPH + Oxygen → H2O + 4-Hydroxyestradiol + NADP+ in the endoplasmic_reticulum. Cytochrome P450 1B1, encoded by Cyp3a16. MetaNetX MNXR102261.
- Estradiol + H+ + NADPH + Oxygen → H2O + 4-Hydroxyestradiol + NADP+ in the endoplasmic_reticulum. Cytochrome P450 1B1, encoded by Cyp3a44. MetaNetX MNXR102261.
- Estradiol + H+ + NADPH + Oxygen → H2O + 4-Hydroxyestradiol + NADP+ in the endoplasmic_reticulum. Cytochrome P450 1B1, encoded by Cyp3a11. MetaNetX MNXR102261.
- Estradiol + H+ + NADPH + Oxygen → H2O + 4-Hydroxyestradiol + NADP+ in the endoplasmic_reticulum. Cytochrome P450 1B1, encoded by Cyp3a59. MetaNetX MNXR102261.
- Estradiol + H+ + NADPH + Oxygen → H2O + 4-Hydroxyestradiol + NADP+ in the endoplasmic_reticulum. Cytochrome P450 1B1, encoded by Cyp3a57. MetaNetX MNXR102261.
- Estradiol + H+ + NADPH + Oxygen → H2O + 4-Hydroxyestradiol + NADP+ in the endoplasmic_reticulum. Cytochrome P450 1B1, encoded by Cyp3a41b. MetaNetX MNXR102261.
- H+ + NADPH + Oxygen + Testosterone → H2O + NADP+ + W Hydroxy Testosterone in the endoplasmic_reticulum. Cytochrome p450 P450 3A43 (EC 1.14.14.1), encoded by Cyp19a1. MetaNetX MNXR102285.
- H+ + NADPH + Oxygen + Testosterone → 6-Beta-Hydroxy Testosterone + H2O + NADP+ in the endoplasmic_reticulum. Cytochrome p450 P450 3A7, encoded by Cyp3a13. MetaNetX MNXR102287.
- H+ + NADPH + Testosterone → 17Beta-Hydroxy-5Alpha-Androstan-3-One + NADP+ in the endoplasmic_reticulum. 3-oxo-5-alpha-steroid 4-dehydrogenase (EC 1.3.1.3), encoded by Srd5a2. MetaNetX MNXR104532.
- H+ + NADPH + Testosterone → 17Beta-Hydroxy-5Alpha-Androstan-3-One + NADP+ in the endoplasmic_reticulum. 3-oxo-5-alpha-steroid 4-dehydrogenase (EC 1.3.1.3), encoded by Srd5a1. MetaNetX MNXR104532.
- Androst-4-Ene-3,17-Dione + H+ + NADPH → NADP+ + Testosterone in the endoplasmic_reticulum. Testicular 17-beta-hydroxysteroid dehydrogenase (EC 1.1.1.64), encoded by Hsd17b3. MetaNetX MNXR100717.
- Androst-4-Ene-3,17-Dione + NADPH + 2 Oxygen → Estrone + Formate + 2 H2O + NADP+ in the endoplasmic_reticulum. Aromatase, encoded by Cyp19a1. MetaNetX MNXR102259.
- Estrone [endoplasmic_reticulum] + H+ [cytoplasm] + NADPH [endoplasmic_reticulum] → Estradiol [endoplasmic_reticulum] + NADP+ [endoplasmic_reticulum]. 17Beta-Estradiol 17-Dehydrogenase, encoded by Hsd17b6.
- Estrone [endoplasmic_reticulum] + H+ [cytoplasm] + NADPH [endoplasmic_reticulum] → Estradiol [endoplasmic_reticulum] + NADP+ [endoplasmic_reticulum]. 17Beta-Estradiol 17-Dehydrogenase, encoded by Hsd17b2.
- Estrone [endoplasmic_reticulum] + H+ [cytoplasm] + NADPH [endoplasmic_reticulum] → Estradiol [endoplasmic_reticulum] + NADP+ [endoplasmic_reticulum]. 17Beta-Estradiol 17-Dehydrogenase, encoded by Hsd17b1.
- Estrone [endoplasmic_reticulum] + H+ [cytoplasm] + NADPH [endoplasmic_reticulum] → Estradiol [endoplasmic_reticulum] + NADP+ [endoplasmic_reticulum]. 17Beta-Estradiol 17-Dehydrogenase, encoded by Hsd17b8.
- Estrone [endoplasmic_reticulum] + H+ [cytoplasm] + NADPH [endoplasmic_reticulum] → Estradiol [endoplasmic_reticulum] + NADP+ [endoplasmic_reticulum]. 17Beta-Estradiol 17-Dehydrogenase, encoded by Hsd17b7.
- Estrone [endoplasmic_reticulum] + H+ [cytoplasm] + NADPH [endoplasmic_reticulum] → Estradiol [endoplasmic_reticulum] + NADP+ [endoplasmic_reticulum]. 17Beta-Estradiol 17-Dehydrogenase, encoded by Hsd17b12.
- Estrone [endoplasmic_reticulum] + H+ [cytoplasm] + NADPH [endoplasmic_reticulum] → Estradiol [endoplasmic_reticulum] + NADP+ [endoplasmic_reticulum]. 17Beta-Estradiol 17-Dehydrogenase, encoded by Hsd17b11.
- Estrone + H+ + NADPH → Estradiol + NADP+ in the endoplasmic_reticulum. Testicular 17-beta-hydroxysteroid dehydrogenase (EC 1.1.1.51, 1.1.1.62), encoded by Hsd17b7. Rhea 24616, 24617; KEGG R02353; MetaNetX MNXR100715.
- Estrone + H+ + NADH → Estradiol + NAD+ in the endoplasmic_reticulum. 17-beta-hydroxysteroid dehydrogenase (EC 1.1.1.51, 1.1.1.62), encoded by Hsd17b2. Rhea 24612, 24613; KEGG R02352; MetaNetX MNXR100722.
- Androst-4-Ene-3,17-Dione + H+ + NADPH → 5Alpha-Androstane-3,17-Dione + NADP+ in the endoplasmic_reticulum. 3-oxo-5-alpha-steroid 4-dehydrogenase (EC 1.3.1.22), encoded by Srd5a1. MetaNetX MNXR104531.
- 5Alpha-Androstane-3,17-Dione + H+ + NADH → Androsterone + NAD+ in the endoplasmic_reticulum. 3 alpha-hydroxysteroid dehydrogenase (type 3) (EC 1.1.1.50), encoded by Akr1c6. MetaNetX MNXR100724.

Subsystem: Steroid metabolism